One subsystem of Phenylobacterium-zucineum (paromita98/RECONSTRUCTION-OF-GENOME-SCALE-METABOLIC-MODEL), a genome-scale metabolic model of Phenylobacterium zucineum: 4 reactions and 1 gene.

- H+ + O2 + NADH + Trichlorobenzene A => NAD + 3,4,6-Trichloro-cis-1,2-dihydroxycyclohexa-3,5-diene in the cytosol. rxn04646 (EC 1.14.12.26), encoded by NC_011144_1_211762_212964.
- H+ + O2 + NADH + Chlorobenzene => NAD + 3-Chloro-cis-1,2-dihydroxycyclohexa-3,5-diene in the cytosol. rxn04671 (EC 1.14.12.26), encoded by NC_011144_1_211762_212964.
- H+ + O2 + NADH + 1,3-Dichlorobenzene => NAD + (1R,2S)-3,5-dichlorocyclohexa-3,5-diene-1,2-diol in the cytosol. RXN-9853 (EC 1.14.12.26), encoded by NC_011144_1_211762_212964.
- H+ + O2 + NADH + o-Dichlorobenzene => NAD + (1R,2S)-3,4-dichlorocyclohexa-3,5-diene-1,2-diol in the cytosol. RXN-9878 (EC 1.14.12.26), encoded by NC_011144_1_211762_212964.

Subsystem: 2,5-dichlorotoluene degradation